# Metabolic pathways - Yersinia frederiksenii (part 5 of 9)
KEGG pathway yfr01100
Organism: Yersinia frederiksenii (Prokaryotes > Bacteria > Enterobacteria > Yersinia)
Derived from the reference map by orthology, which does not show that the pathway is active here.

Phenylalanine biosynthesis, chorismate => phenylpyruvate => phenylalanine (module M00024, complete in this genome):
3. Phenylpyruvate <=> L-Phenylalanine. L-Phenylalanine + 2-Oxoglutarate <=> Phenylpyruvate + L-Glutamate (R00694, EC 2.6.1.1, 2.6.1.57, 2.6.1.9). Catalysed by aspartate aminotransferase: aspC (AW19_1671); histidinol-phosphate aminotransferase: hisC; aromatic-amino-acid transaminase: tyrB.

Tyrosine biosynthesis, chorismate => HPP => tyrosine (module M00025, complete in this genome):
1. Chorismate <=> Prephenate. Reaction R01715 (pheA, tyrA), as in step 1 of module M00024.
2. Prephenate <=> 3-(4-Hydroxyphenyl)pyruvate. Prephenate + NAD+ <=> 3-(4-Hydroxyphenyl)pyruvate + CO2 + NADH + H+ (R01728, EC 1.3.1.12). Catalysed by chorismate mutase / prephenate dehydrogenase: tyrA.
3. 3-(4-Hydroxyphenyl)pyruvate <=> L-Tyrosine. L-Tyrosine + 2-Oxoglutarate <=> 3-(4-Hydroxyphenyl)pyruvate + L-Glutamate (R00734, EC 2.6.1.1, 2.6.1.57, 2.6.1.9). Catalysed by aspartate aminotransferase: aspC; histidinol-phosphate aminotransferase: hisC; aromatic-amino-acid transaminase: tyrB.

Proline biosynthesis, glutamate => proline (module M00015, complete in this genome):
1. L-Glutamate <=> L-Glutamyl 5-phosphate. ATP + L-Glutamate <=> ADP + L-Glutamyl 5-phosphate (R00239, EC 2.7.2.11). Catalysed by glutamate 5-kinase: proB (AW19_2170).
2. L-Glutamyl 5-phosphate <=> L-Glutamate 5-semialdehyde. L-Glutamate 5-semialdehyde + Orthophosphate + NADP+ <=> L-Glutamyl 5-phosphate + NADPH + H+ (R03313, EC 1.2.1.41). Catalysed by glutamate-5-semialdehyde dehydrogenase: proA (AW19_2168).
3. L-Glutamate 5-semialdehyde <=> (S)-1-Pyrroline-5-carboxylate. L-Glutamate 5-semialdehyde <=> (S)-1-Pyrroline-5-carboxylate + H2O (R03314). Non-enzymatic.
4. (S)-1-Pyrroline-5-carboxylate <=> L-Proline. L-Proline + NADP+ <=> (S)-1-Pyrroline-5-carboxylate + NADPH + H+ (R01251, EC 1.5.1.2). Catalysed by pyrroline-5-carboxylate reductase: proC (AW19_2416).

Phosphatidylethanolamine (PE) biosynthesis, PA => PS => PE (module M00093, complete in this genome):
1. Phosphatidate <=> CDP-diacylglycerol. CTP + Phosphatidate <=> Diphosphate + CDP-diacylglycerol (R01799, EC 2.7.7.41). Catalysed by phosphatidate cytidylyltransferase: cdsA (AW19_2260), AW19_824.
2. CDP-diacylglycerol <=> Phosphatidylserine. CDP-diacylglycerol + L-Serine <=> CMP + Phosphatidylserine (R01800, EC 2.7.8.8). Catalysed by CDP-diacylglycerol---serine O-phosphatidyltransferase: pssA (AW19_2225).
3. Phosphatidylserine <=> Phosphatidylethanolamine. Phosphatidylserine <=> Phosphatidylethanolamine + CO2 (R02055, EC 4.1.1.65). Catalysed by phosphatidylserine decarboxylase: psd (AW19_3741).

Arginine biosynthesis, ornithine => arginine (module M00844, complete in this genome):
1. Carbamoyl phosphate + L-Ornithine <=> L-Citrulline. Carbamoyl phosphate + L-Ornithine <=> Orthophosphate + L-Citrulline (R01398, EC 2.1.3.3). Catalysed by ornithine carbamoyltransferase: argF (AW19_3854).
2. L-Citrulline + L-Aspartate <=> N-(L-Arginino)succinate. ATP + L-Citrulline + L-Aspartate <=> AMP + Diphosphate + N-(L-Arginino)succinate (R01954, EC 6.3.4.5). Catalysed by argininosuccinate synthase: argG (AW19_750).
3. N-(L-Arginino)succinate <=> L-Arginine + Fumarate. N-(L-Arginino)succinate <=> Fumarate + L-Arginine (R01086, EC 4.3.2.1). Catalysed by argininosuccinate lyase: argH (AW19_3089).

Cysteine biosynthesis, serine => cysteine (module M00021, complete in this genome):
1. L-Serine <=> O-Acetyl-L-serine. L-Serine + Acetyl-CoA <=> O-Acetyl-L-serine + CoA (R00586, EC 2.3.1.30). Catalysed by serine O-acetyltransferase: cysE (AW19_3124).
2. O-Acetyl-L-serine + Hydrogen sulfide <=> L-Cysteine. O-Acetyl-L-serine + Hydrogen sulfide <=> L-Cysteine + Acetate (R00897, EC 2.5.1.47). Catalysed by cysteine synthase: AW19_2089, cysK (AW19_370).

Cysteine biosynthesis, homocysteine + serine => cysteine (module M00338, complete in this genome):
1. L-Serine + L-Homocysteine <=> L-Cystathionine. L-Serine + L-Homocysteine <=> L-Cystathionine + H2O (R01290, EC 4.2.1.22). Catalysed by cystathionine beta-synthase: AW19_1752.
2. L-Cystathionine <=> L-Cysteine. L-Cystathionine + H2O <=> L-Cysteine + Ammonia + 2-Oxobutanoate (R01001, EC 4.4.1.1). Catalysed by cystathionine gamma-lyase: metB (AW19_1753).

Glutathione biosynthesis, glutamate => glutathione (module M00118, complete in this genome):
1. L-Glutamate <=> gamma-L-Glutamyl-L-cysteine. ATP + L-Glutamate + L-Cysteine <=> ADP + Orthophosphate + gamma-L-Glutamyl-L-cysteine (R00894, EC 6.3.2.2). Catalysed by glutamate---cysteine ligase: gshA (AW19_43).
2. gamma-L-Glutamyl-L-cysteine <=> Glutathione. ATP + gamma-L-Glutamyl-L-cysteine + Glycine <=> ADP + Orthophosphate + Glutathione (R00497, EC 6.3.2.3). Catalysed by glutathione synthase: gshB (AW19_2409).

Phosphate acetyltransferase-acetate kinase pathway, acetyl-CoA => acetate (module M00579, complete in this genome):
1. Acetyl-CoA <=> Acetyl phosphate. Acetyl-CoA + Orthophosphate <=> CoA + Acetyl phosphate (R00230, EC 2.3.1.8). Catalysed by phosphate acetyltransferase: pta (AW19_1872).
2. Acetyl phosphate <=> Acetate. ATP + Acetate <=> ADP + Acetyl phosphate (R00315, EC 2.7.2.1). Catalysed by acetate kinase: ackA (AW19_1871).

Glycogen degradation, glycogen => glucose-6P (module M00855, complete in this genome):
1. Starch <=> D-Glucose 1-phosphate. Starch + Orthophosphate <=> Amylose + D-Glucose 1-phosphate (R02111, EC 2.4.1.1). Catalysed by glycogen phosphorylase: glgP (AW19_3447), glgP (AW19_3455); 4-alpha-glucanotransferase: malQ (AW19_3456); glycogen debranching enzyme: glgX (AW19_3444).
2. D-Glucose 1-phosphate <=> D-Glucose 6-phosphate (R08639, EC 5.4.2.2). Catalysed by phosphoglucomutase: pgm (AW19_491).

Proline degradation, proline => glutamate (module M00970, complete in this genome):
1. L-Proline <=> (S)-1-Pyrroline-5-carboxylate. L-Proline + Quinone <=> (S)-1-Pyrroline-5-carboxylate + Hydroquinone (R01253, EC 1.5.5.2). Catalysed by RHH-type transcriptional regulator, proline utilization regulon repressor / proline dehydrogenase / delta 1-pyrroline-5-carboxylate dehydrogenase: putA (AW19_908).
2. (S)-1-Pyrroline-5-carboxylate <=> L-Glutamate 5-semialdehyde. L-Glutamate 5-semialdehyde <=> (S)-1-Pyrroline-5-carboxylate + H2O (R03314). Non-enzymatic.
3. L-Glutamate 5-semialdehyde <=> L-Glutamate. L-Glutamate 5-semialdehyde + NADP+ + H2O <=> L-Glutamate + NADPH + H+ (R13148, EC 1.2.1.88). Catalysed by RHH-type transcriptional regulator, proline utilization regulon repressor / proline dehydrogenase / delta 1-pyrroline-5-carboxylate dehydrogenase: putA.

UDP-ManNAcA biosynthesis, UDP-GlcNAc => UDP-ManNAcA (module M01014, complete in this genome):
1. UDP-N-acetyl-alpha-D-glucosamine <=> UDP-N-acetyl-D-mannosamine (R00420, EC 5.1.3.14). Catalysed by UDP-N-acetylglucosamine 2-epimerase (non-hydrolysing): AW19_3036.
2. UDP-N-acetyl-D-mannosamine <=> UDP-N-acetyl-D-mannosaminouronate. UDP-N-acetyl-D-mannosamine + 2 NAD+ + H2O <=> UDP-N-acetyl-D-mannosaminouronate + 2 NADH + 2 H+ (R03317, EC 1.1.1.336). Catalysed by UDP-N-acetyl-D-mannosaminuronic acid dehydrogenase: AW19_3035.

Cobalamin biosynthesis, anaerobic, uroporphyrinogen III => sirohydrochlorin => cobyrinate a,c-diamide (module M00924, partly present):
1. Uroporphyrinogen III <=> Precorrin 2. Reaction R03194 (cysG, cobA, AW19_3018), as in step 6 of module M00846.
2. Precorrin 2 <=> Sirohydrochlorin. Reaction R03947 (cysG, cobA), as in step 7 of module M00846.
3. Sirohydrochlorin <=> Cobalt-sirohydrochlorin. Sirohydrochlorin + Cobalt ion <=> Cobalt-sirohydrochlorin + 2 H+ (R05807, EC 4.99.1.3). Catalysed by sirohydrochlorin cobaltochelatase: cbiK (AW19_735).
4. Cobalt-sirohydrochlorin <=> Cobalt-factor III. Cobalt-sirohydrochlorin + S-Adenosyl-L-methionine <=> Cobalt-factor III + S-Adenosyl-L-homocysteine (R05808, EC 2.1.1.151). Catalysed by precorrin-2/cobalt-factor-2 C20-methyltransferase: cobI (AW19_736).
5. Cobalt-factor III <=> Cobalt-precorrin 4. S-Adenosyl-L-methionine + Cobalt-factor III + Reduced acceptor <=> S-Adenosyl-L-homocysteine + Cobalt-precorrin 4 + Acceptor (R11580, EC 2.1.1.272). Catalysed by precorrin-3B C17-methyltransferase / cobalt-factor III methyltransferase: cbiH (AW19_733).
6. Cobalt-precorrin 4 <=> Cobalt-precorrin 5A. Cobalt-precorrin 4 + S-Adenosyl-L-methionine <=> Cobalt-precorrin 5A + S-Adenosyl-L-homocysteine (R05810, EC 2.1.1.271). Catalysed by precorrin-4/cobalt-precorrin-4 C11-methyltransferase: cobM (AW19_731).
7. Cobalt-precorrin 5A <=> Cobalt-precorrin 5B. Cobalt-precorrin 5A + H2O <=> Cobalt-precorrin 5B + Acetaldehyde (R07772, EC 3.7.1.12). Catalysed by cobalt-precorrin 5A hydrolase: AW19_732.
8. Cobalt-precorrin 5B <=> Cobalt-precorrin 6. Cobalt-precorrin 5B + S-Adenosyl-L-methionine <=> Cobalt-precorrin 6 + S-Adenosyl-L-homocysteine (R07773, EC 2.1.1.195). Catalysed by cobalt-precorrin-5B (C1)-methyltransferase: cbiD (AW19_728).
9. Cobalt-precorrin 6 <=> Cobalt-dihydro-precorrin 6. Cobalt-precorrin 6 + NADH + H+ <=> Cobalt-dihydro-precorrin 6 + NAD+ (R05812, EC 1.3.1.106). Catalysed by precorrin-6A/cobalt-precorrin-6A reductase: cobK (AW19_734).
10. Cobalt-dihydro-precorrin 6 <=> Cobalt-precorrin 7. Cobalt-dihydro-precorrin 6 + S-Adenosyl-L-methionine <=> Cobalt-precorrin 7 + S-Adenosyl-L-homocysteine + CO2 (R07774, EC 2.1.1.196). Catalysed by cobalt-precorrin-6B (C15)-methyltransferase: cbiT (AW19_730).
11. Cobalt-precorrin 7 <=> Cobalt-precorrin 8. Cobalt-precorrin 7 + S-Adenosyl-L-methionine <=> Cobalt-precorrin 8 + S-Adenosyl-L-homocysteine (R07775, EC 2.1.1.289). Catalysed by cobalt-precorrin-7 (C5)-methyltransferase: cbiE (AW19_729).
12. Cobalt-precorrin 8 <=> Cobyrinate (R05814, EC 5.4.99.60). Catalysed by precorrin-8X/cobalt-precorrin-8 methylmutase: cbiC (AW19_727).
13. Cobyrinate <=> Cob(II)yrinate a,c diamide. Cobyrinate + 2 L-Glutamine + 2 ATP + 2 H2O <=> Cob(II)yrinate a,c diamide + 2 L-Glutamate + 2 ADP + 2 Orthophosphate (R05815, EC 6.3.5.11). Catalysed by cobyrinic acid a,c-diamide synthase: cobB (AW19_725).

Reductive pentose phosphate cycle (Calvin cycle) (module M00165, partly present):
1. CO2 + D-Ribulose 1,5-bisphosphate <=> 3-Phospho-D-glycerate. Reaction R00024. No gene is listed for this step.
2. 3-Phospho-D-glycerate <=> 3-Phospho-D-glyceroyl phosphate. Reaction R01512 (pgk), as in step 7 of module M00001.
3. 3-Phospho-D-glyceroyl phosphate <=> D-Glyceraldehyde 3-phosphate. Reaction R01061 (gap), as in step 6 of module M00001.
4. D-Glyceraldehyde 3-phosphate <=> Glycerone phosphate. Reaction R01015 (tpiA), as in step 5 of module M00001.
5. D-Glyceraldehyde 3-phosphate + Glycerone phosphate <=> D-Fructose 1,6-bisphosphate. Reaction R01068 (fbaA), as in step 4 of module M00001.
6. D-Fructose 1,6-bisphosphate <=> D-Fructose 6-phosphate. Reaction R00762 (glpX, fbp), as in step 8 of module M00003.
7. D-Fructose 6-phosphate + D-Glyceraldehyde 3-phosphate <=> D-Erythrose 4-phosphate + D-Xylulose 5-phosphate. Reaction R01067 (tkt), as in step 8 of module M00004.
8. D-Erythrose 4-phosphate + Glycerone phosphate <=> Sedoheptulose 1,7-bisphosphate. Sedoheptulose 1,7-bisphosphate <=> Glycerone phosphate + D-Erythrose 4-phosphate (R01829, EC 4.1.2.13). Catalysed by fructose-bisphosphate aldolase, class II: fbaA.
9. From the product of step 7: D-Erythrose 4-phosphate + D-Fructose 6-phosphate <=> Sedoheptulose 7-phosphate + D-Glyceraldehyde 3-phosphate. Reaction R08575 (tal), as in step 7 of module M00004.
10. From the product of step 8: Sedoheptulose 1,7-bisphosphate <=> Sedoheptulose 7-phosphate. Reaction R01845. No gene is listed for this step.
11. Sedoheptulose 7-phosphate + D-Glyceraldehyde 3-phosphate <=> D-Ribose 5-phosphate + D-Xylulose 5-phosphate. Reaction R01641 (tkt), as in step 6 of module M00004.
12. D-Ribose 5-phosphate <=> D-Ribulose 5-phosphate. Reaction R01056 (rpiA), as in step 5 of module M00004.
13. From the product of step 11: D-Xylulose 5-phosphate <=> D-Ribulose 5-phosphate. Reaction R01529 (rpe), as in step 4 of module M00004.
14. D-Ribulose 5-phosphate <=> D-Ribulose 1,5-bisphosphate. ATP + D-Ribulose 5-phosphate <=> ADP + D-Ribulose 1,5-bisphosphate (R01523, EC 2.7.1.19). Catalysed by phosphoribulokinase: AW19_3507.

Reductive citrate cycle (Arnon-Buchanan cycle) (module M00173, partly present):
1. Acetyl-CoA <=> Pyruvate. Reaction R01196 (nifJ), as in the alternative to steps 1-3 of module M00307. Alternatively: Reaction R10866 (nifJ), as in the alternative to steps 1-3 of module M00307.
2. Pyruvate <=> Phosphoenolpyruvate. ATP + Pyruvate + H2O <=> AMP + Phosphoenolpyruvate + Orthophosphate (R00199, EC 2.7.9.2). Catalysed by pyruvate, water dikinase: ppsA (AW19_1383).
3. Phosphoenolpyruvate <=> Oxaloacetate. Orthophosphate + Oxaloacetate <=> H2O + Phosphoenolpyruvate + CO2 (R00345, EC 4.1.1.31). Catalysed by phosphoenolpyruvate carboxylase: AW19_3093.
4. Oxaloacetate <=> (S)-Malate. Reaction R00342 (mdh), as in step 10 of module M00009.
5. (S)-Malate <=> Fumarate. Reaction R01082 (fumA, fumC), as in step 9 of module M00009.
6. Fumarate <=> Succinate. Reaction R02164 (sdhA, sdhB, sdhC, sdhD, frdA, frdB, frdC, frdD), as in step 8 of module M00009.
7. Succinate <=> Succinyl-CoA. Reaction R00405 (sucD, sucC), as in step 7 of module M00009.
8. Succinyl-CoA <=> 2-Oxoglutarate. Reaction R01197. No gene is listed for this step.
9. 2-Oxoglutarate <=> Isocitrate. Reaction R00267 (icd), as in step 3 of module M00009.
10. Isocitrate <=> cis-Aconitate. Reaction R01900 (acnB, acnA), as in step 2 of module M00009.
11. cis-Aconitate <=> Citrate. Reaction R01325 (acnB, acnA), as in step 2 of module M00009.
12. Citrate <=> (3S)-Citryl-CoA. Reaction R01322. No gene is listed for this step.
13. (3S)-Citryl-CoA <=> Oxaloacetate + Acetyl-CoA. Reaction R00354. No gene is listed for this step.

C5 isoprenoid biosynthesis, non-mevalonate pathway (module M00096, partly present):
1. D-Glyceraldehyde 3-phosphate + Pyruvate <=> 1-Deoxy-D-xylulose 5-phosphate. Pyruvate + D-Glyceraldehyde 3-phosphate <=> 1-Deoxy-D-xylulose 5-phosphate + CO2 (R05636, EC 2.2.1.7). Catalysed by 1-deoxy-D-xylulose-5-phosphate synthase: dxs (AW19_2118).
2. 1-Deoxy-D-xylulose 5-phosphate <=> 2-C-Methyl-D-erythritol 4-phosphate. 2-C-Methyl-D-erythritol 4-phosphate + NADP+ <=> 1-Deoxy-D-xylulose 5-phosphate + NADPH + H+ (R05688, EC 1.1.1.267). Catalysed by 1-deoxy-D-xylulose-5-phosphate reductoisomerase: dxr (AW19_2262).
3. 2-C-Methyl-D-erythritol 4-phosphate <=> 4-(Cytidine 5'-diphospho)-2-C-methyl-D-erythritol. 2-C-Methyl-D-erythritol 4-phosphate + CTP <=> 4-(Cytidine 5'-diphospho)-2-C-methyl-D-erythritol + Diphosphate (R05633, EC 2.7.7.60). Catalysed by 2-C-methyl-D-erythritol 4-phosphate cytidylyltransferase: ispD (AW19_4104).
4. 4-(Cytidine 5'-diphospho)-2-C-methyl-D-erythritol <=> 2-Phospho-4-(cytidine 5'-diphospho)-2-C-methyl-D-erythritol. 4-(Cytidine 5'-diphospho)-2-C-methyl-D-erythritol + ATP <=> 2-Phospho-4-(cytidine 5'-diphospho)-2-C-methyl-D-erythritol + ADP (R05634, EC 2.7.1.148). Catalysed by 4-diphosphocytidyl-2-C-methyl-D-erythritol kinase: ispE (AW19_1005).
5. 2-Phospho-4-(cytidine 5'-diphospho)-2-C-methyl-D-erythritol <=> 2-C-Methyl-D-erythritol 2,4-cyclodiphosphate. 2-Phospho-4-(cytidine 5'-diphospho)-2-C-methyl-D-erythritol <=> 2-C-Methyl-D-erythritol 2,4-cyclodiphosphate + CMP (R05637, EC 4.6.1.12). Catalysed by 2-C-methyl-D-erythritol 2,4-cyclodiphosphate synthase: ispF (AW19_4105).
6. 2-C-Methyl-D-erythritol 2,4-cyclodiphosphate <=> 1-Hydroxy-2-methyl-2-butenyl 4-diphosphate. 2-C-Methyl-D-erythritol 2,4-cyclodiphosphate + 2 Reduced ferredoxin <=> 1-Hydroxy-2-methyl-2-butenyl 4-diphosphate + H2O + 2 Oxidized ferredoxin (R08689, EC 1.17.7.1). Catalysed by (E)-4-hydroxy-3-methylbut-2-enyl-diphosphate synthase: ispG (AW19_215). Alternatively: 1-Hydroxy-2-methyl-2-butenyl 4-diphosphate + H2O + Oxidized flavodoxin <=> 2-C-Methyl-D-erythritol 2,4-cyclodiphosphate + Reduced flavodoxin (R10859, EC 1.17.7.3). Catalysed by (E)-4-hydroxy-3-methylbut-2-enyl-diphosphate synthase: ispG.
7. 1-Hydroxy-2-methyl-2-butenyl 4-diphosphate <=> Isopentenyl diphosphate. 1-Hydroxy-2-methyl-2-butenyl 4-diphosphate + 2 Reduced ferredoxin + 2 H+ <=> Isopentenyl diphosphate + 2 Oxidized ferredoxin + H2O (R05884, EC 1.17.7.4). Catalysed by 4-hydroxy-3-methylbut-2-en-1-yl diphosphate reductase: ispH (AW19_3961).
8. Isopentenyl diphosphate <=> Dimethylallyl diphosphate. Reaction R01123. No gene is listed for this step.

Pimeloyl-ACP biosynthesis, BioC-BioH pathway, malonyl-ACP => pimeloyl-ACP (module M00572, partly present):
1. Malonyl-[acyl-carrier protein] <=> Malonyl-[acp] methyl ester. S-Adenosyl-L-methionine + Malonyl-[acyl-carrier protein] <=> S-Adenosyl-L-homocysteine + Malonyl-[acp] methyl ester (R09543, EC 2.1.1.197). Catalysed by malonyl-CoA O-methyltransferase: AW19_557.
2. Malonyl-[acp] methyl ester <=> 3-Ketoglutaryl-[acp] methyl ester. Malonyl-[acp] methyl ester + Malonyl-[acyl-carrier protein] <=> 3-Ketoglutaryl-[acp] methyl ester + CO2 + Acyl-carrier protein (R10115, EC 2.3.1.179, 2.3.1.41). Catalysed by 3-oxoacyl-[acyl-carrier-protein] synthase I: fabB; 3-oxoacyl-[acyl-carrier-protein] synthase II: fabF.
3. 3-Ketoglutaryl-[acp] methyl ester <=> 3-Hydroxyglutaryl-[acp] methyl ester. 3-Ketoglutaryl-[acp] methyl ester + NADPH + H+ <=> 3-Hydroxyglutaryl-[acp] methyl ester + NADP+ (R10116, EC 1.1.1.100). Catalysed by 3-oxoacyl-[acyl-carrier protein] reductase: AW19_1275, fabG, AW19_4.
4. 3-Hydroxyglutaryl-[acp] methyl ester <=> Enoylglutaryl-[acp] methyl ester. 3-Hydroxyglutaryl-[acp] methyl ester <=> Enoylglutaryl-[acp] methyl ester + H2O (R10117, EC 4.2.1.59). Catalysed by 3-hydroxyacyl-[acyl-carrier-protein] dehydratase: fabZ.
5. Enoylglutaryl-[acp] methyl ester <=> Glutaryl-[acp] methyl ester. Reaction R10118. No gene is listed for this step.
6. Glutaryl-[acp] methyl ester <=> 3-Ketopimeloyl-[acp] methyl ester. Glutaryl-[acp] methyl ester + Malonyl-[acyl-carrier protein] <=> 3-Ketopimeloyl-[acp] methyl ester + CO2 + Acyl-carrier protein (R10119, EC 2.3.1.179, 2.3.1.41). Catalysed by 3-oxoacyl-[acyl-carrier-protein] synthase I: fabB; 3-oxoacyl-[acyl-carrier-protein] synthase II: fabF.
7. 3-Ketopimeloyl-[acp] methyl ester <=> 3-Hydroxypimeloyl-[acp] methyl ester. 3-Ketopimeloyl-[acp] methyl ester + NADPH + H+ <=> 3-Hydroxypimeloyl-[acp] methyl ester + NADP+ (R10120, EC 1.1.1.100). Catalysed by 3-oxoacyl-[acyl-carrier protein] reductase: AW19_1275, fabG, AW19_4.
8. 3-Hydroxypimeloyl-[acp] methyl ester <=> Enoylpimeloyl-[acp] methyl ester. 3-Hydroxypimeloyl-[acp] methyl ester <=> Enoylpimeloyl-[acp] methyl ester + H2O (R10121, EC 4.2.1.59). Catalysed by 3-hydroxyacyl-[acyl-carrier-protein] dehydratase: fabZ.
9. Enoylpimeloyl-[acp] methyl ester <=> Pimeloyl-[acyl-carrier protein] methyl ester. Reaction R10122. No gene is listed for this step.
10. Pimeloyl-[acyl-carrier protein] methyl ester <=> Pimeloyl-[acyl-carrier protein]. Pimeloyl-[acyl-carrier protein] methyl ester + H2O <=> Pimeloyl-[acyl-carrier protein] + Methanol (R09725, EC 3.1.1.85). Catalysed by pimeloyl-[acyl-carrier protein] methyl ester esterase: bioH (AW19_3459).

Cobalamin biosynthesis, aerobic, uroporphyrinogen III => precorrin 2 => cobyrinate a,c-diamide (module M00925, partly present):
1. Uroporphyrinogen III <=> Precorrin 2. Reaction R03194 (cysG, cobA, AW19_3018), as in step 6 of module M00846.
2. Precorrin 2 <=> Precorrin 3A. S-Adenosyl-L-methionine + Precorrin 2 <=> S-Adenosyl-L-homocysteine + Precorrin 3A + H+ (R03948, EC 2.1.1.130). Catalysed by precorrin-2/cobalt-factor-2 C20-methyltransferase: cobI.
3. Precorrin 3A <=> Precorrin 3B. Reaction R05217. No gene is listed for this step.
4. Precorrin 3B <=> Precorrin 4. S-Adenosyl-L-methionine + Precorrin 3B <=> S-Adenosyl-L-homocysteine + Precorrin 4 (R05180, EC 2.1.1.131). Catalysed by precorrin-3B C17-methyltransferase / cobalt-factor III methyltransferase: cbiH.
5. Precorrin 4 <=> Precorrin 5. S-Adenosyl-L-methionine + Precorrin 4 <=> S-Adenosyl-L-homocysteine + Precorrin 5 (R05181, EC 2.1.1.133). Catalysed by precorrin-4/cobalt-precorrin-4 C11-methyltransferase: cobM.
6. Precorrin 5 <=> Precorrin 6X. Reaction R05219. No gene is listed for this step.
7. Precorrin 6X <=> Precorrin 6Y. Precorrin 6Y + NADP+ <=> Precorrin 6X + NADPH + H+ (R05150, EC 1.3.1.54). Catalysed by precorrin-6A/cobalt-precorrin-6A reductase: cobK.
8. Precorrin 6Y <=> Precorrin 8X. Reaction R05149. No gene is listed for this step.
9. Precorrin 8X <=> Hydrogenobyrinate (R05177, EC 5.4.99.61). Catalysed by precorrin-8X/cobalt-precorrin-8 methylmutase: cbiC.
10. Hydrogenobyrinate <=> Hydrogenobyrinate a,c diamide. Hydrogenobyrinate + 2 L-Glutamine + 2 ATP + 2 H2O <=> Hydrogenobyrinate a,c diamide + 2 Orthophosphate + 2 L-Glutamate + 2 ADP (R05224, EC 6.3.5.9). Catalysed by cobyrinic acid a,c-diamide synthase: cobB.
11. Hydrogenobyrinate a,c diamide <=> Cob(II)yrinate a,c diamide. Reaction R05227. No gene is listed for this step.

Methylcitrate cycle (module M00982, partly present):
1. Oxaloacetate + Propanoyl-CoA <=> 2-Methylcitrate. Reaction R00931. No gene is listed for this step.
2. 2-Methylcitrate <=> 2-Methyl-trans-aconitate. Reaction R11263. No gene is listed for this step.
3. 2-Methyl-trans-aconitate <=> (Z)-But-2-ene-1,2,3-tricarboxylate. Reaction R11264. No gene is listed for this step.
4. (Z)-But-2-ene-1,2,3-tricarboxylate <=> (2S,3R)-3-Hydroxybutane-1,2,3-tricarboxylate. (2S,3R)-3-Hydroxybutane-1,2,3-tricarboxylate <=> (Z)-But-2-ene-1,2,3-tricarboxylate + H2O (R04425, EC 4.2.1.99). Catalysed by aconitate hydratase 2 / 2-methylisocitrate dehydratase: acnB; aconitate hydratase A / 2-methylisocitrate dehydratase: acnA.
5. (2S,3R)-3-Hydroxybutane-1,2,3-tricarboxylate <=> Succinate. (2S,3R)-3-Hydroxybutane-1,2,3-tricarboxylate <=> Pyruvate + Succinate (R00409, EC 4.1.3.30). Catalysed by isocitrate/methylisocitrate lyase: aceA.
6. Succinate <=> Fumarate. Reaction R02164 (sdhA, sdhB, sdhC, sdhD, frdA, frdB, frdC, frdD), as in step 8 of module M00009.
7. Fumarate <=> (S)-Malate. Reaction R01082 (fumA, fumC), as in step 9 of module M00009.
8. (S)-Malate <=> Oxaloacetate. Reaction R00342 (mdh), as in step 10 of module M00009.

Cysteine biosynthesis, methionine => cysteine (module M00609, partly present):
1. L-Methionine <=> S-Adenosyl-L-methionine. Reaction R00177 (metK), as in step 1 of module M00034.
2. S-Adenosyl-L-methionine <=> S-Adenosyl-L-homocysteine. Reaction R10404. No gene is listed for this step.
3. S-Adenosyl-L-homocysteine <=> S-Ribosyl-L-homocysteine. S-Adenosyl-L-homocysteine + H2O <=> S-Ribosyl-L-homocysteine + Adenine (R00194, EC 3.2.2.9). Catalysed by adenosylhomocysteine nucleosidase: mtnN.
4. S-Ribosyl-L-homocysteine <=> L-Homocysteine. S-Ribosyl-L-homocysteine <=> (S)-4,5-Dihydroxypentane-2,3-dione + L-Homocysteine (R01291, EC 4.4.1.21). Catalysed by S-ribosylhomocysteine lyase: luxS (AW19_44).
5. L-Homocysteine <=> L-Cystathionine. Reaction R10305. No gene is listed for this step.
6. L-Cystathionine <=> L-Cysteine. Reaction R01001 (metB), as in step 2 of module M00338.

Adenine ribonucleotide degradation, AMP => Urate (module M00958, partly present):
1. AMP <=> IMP. Reaction R00181. No gene is listed for this step.
2. IMP <=> Inosine. IMP + H2O <=> Inosine + Orthophosphate (R01126, EC 3.1.3.5, 3.1.3.-). Catalysed by 5'-nucleotidase: AW19_475; 5'/3'-nucleotidase: surE (AW19_4107); 5'-nucleotidase / UDP-sugar diphosphatase: ushA (AW19_2041); GMP/IMP 5'-nucleotidase: AW19_3475.
3. From the substrate of step 1: AMP <=> Adenosine. AMP + H2O <=> Adenosine + Orthophosphate (R00183, EC 3.1.3.5). Catalysed by 5'-nucleotidase: AW19_475; 5'/3'-nucleotidase: surE; 5'-nucleotidase / UDP-sugar diphosphatase: ushA.
4. Adenosine <=> Inosine. Adenosine + H2O <=> Inosine + Ammonia (R01560, EC 3.5.4.4). Catalysed by adenosine deaminase: add (AW19_1213); purine-nucleoside/S-methyl-5'-thioadenosine phosphorylase / adenosine deaminase: AW19_61.
5. Inosine <=> Hypoxanthine. Inosine + Orthophosphate <=> Hypoxanthine + alpha-D-Ribose 1-phosphate (R01863, EC 2.4.2.1). Catalysed by purine-nucleoside phosphorylase: xapA (AW19_748); purine-nucleoside phosphorylase: deoD (AW19_3925); purine-nucleoside/S-methyl-5'-thioadenosine phosphorylase / adenosine deaminase: AW19_61; purine/pyrimidine-nucleoside phosphorylase: AW19_2149.
6. Hypoxanthine <=> Xanthine. Reaction R01768 or R01769. No gene is listed for this step.
7. Xanthine <=> Urate. Reaction R02103 or R02107. No gene is listed for this step.

GABA (gamma-Aminobutyrate) shunt (module M00027, partly present):
1. L-Glutamate <=> 4-Aminobutanoate. L-Glutamate <=> 4-Aminobutanoate + CO2 (R00261, EC 4.1.1.15). Catalysed by glutamate decarboxylase: AW19_2696.
2. 4-Aminobutanoate <=> Succinate semialdehyde. Reaction R01648 or R10178. No gene is listed for this step.
3. Succinate semialdehyde <=> Succinate. Succinate semialdehyde + NAD+ + H2O <=> Succinate + NADH + H+ (R00713, EC 1.2.1.16). Catalysed by succinate-semialdehyde dehydrogenase / glutarate-semialdehyde dehydrogenase: AW19_2806. Alternatively: Succinate semialdehyde + NADP+ + H2O <=> Succinate + NADPH + H+ (R00714, EC 1.2.1.16, 1.2.1.79). Catalysed by succinate-semialdehyde dehydrogenase / glutarate-semialdehyde dehydrogenase: AW19_2806.

Isoleucine biosynthesis, pyruvate => 2-oxobutanoate (module M00535, partly present):
1. Pyruvate <=> (R)-2-Methylmalate. Reaction R07399. No gene is listed for this step.
2. (R)-2-Methylmalate <=> 2-Methylmaleate. (R)-2-Methylmalate <=> 2-Methylmaleate + H2O (R03896, EC 4.2.1.35). Catalysed by 3-isopropylmalate/(R)-2-methylmalate dehydratase large subunit: leuC; 3-isopropylmalate/(R)-2-methylmalate dehydratase small subunit: leuD.
3. 2-Methylmaleate <=> D-erythro-3-Methylmalate. 2-Methylmaleate + H2O <=> D-erythro-3-Methylmalate (R03898, EC 4.2.1.35). Catalysed by 3-isopropylmalate/(R)-2-methylmalate dehydratase large subunit: leuC; 3-isopropylmalate/(R)-2-methylmalate dehydratase small subunit: leuD.
4. D-erythro-3-Methylmalate <=> 2-Oxobutanoate. 2-Oxobutanoate + CO2 + NADH + H+ <=> D-erythro-3-Methylmalate + NAD+ (R00994, EC 1.1.1.85). Catalysed by 3-isopropylmalate dehydrogenase: leuB.

Thiamine salvage pathway, HMP/HET => TMP (module M00899, partly present):
1. 5-(2-Hydroxyethyl)-4-methylthiazole <=> 4-Methyl-5-(2-phosphooxyethyl)thiazole. Reaction R04448. No gene is listed for this step.
2. New starting compound: 4-Amino-5-hydroxymethyl-2-methylpyrimidine <=> 4-Amino-2-methyl-5-(phosphooxymethyl)pyrimidine. ATP + 4-Amino-5-hydroxymethyl-2-methylpyrimidine <=> ADP + 4-Amino-2-methyl-5-(phosphooxymethyl)pyrimidine (R03471, EC 2.7.1.49). Catalysed by hydroxymethylpyrimidine/phosphomethylpyrimidine kinase: thiD.
3. 4-Amino-2-methyl-5-(phosphooxymethyl)pyrimidine <=> 4-Amino-5-hydroxymethyl-2-methylpyrimidine diphosphate. Reaction R04509 (thiD), as in step 7 of module M00127.
4. 4-Amino-5-hydroxymethyl-2-methylpyrimidine diphosphate + 4-Methyl-5-(2-phosphooxyethyl)thiazole <=> Thiamin monophosphate. 4-Amino-5-hydroxymethyl-2-methylpyrimidine diphosphate + 4-Methyl-5-(2-phosphooxyethyl)thiazole <=> Diphosphate + Thiamin monophosphate (R03223, EC 2.5.1.3). Catalysed by thiamine-phosphate pyrophosphorylase: thiE.

C10-C20 isoprenoid biosynthesis, bacteria (module M00364, partly present):
1. Dimethylallyl diphosphate + Isopentenyl diphosphate <=> Geranyl diphosphate. Dimethylallyl diphosphate + Isopentenyl diphosphate <=> Diphosphate + Geranyl diphosphate (R01658, EC 2.5.1.1). Catalysed by farnesyl diphosphate synthase: ispA (AW19_2117).
2. Geranyl diphosphate + Isopentenyl diphosphate <=> trans,trans-Farnesyl diphosphate. Geranyl diphosphate + Isopentenyl diphosphate <=> Diphosphate + trans,trans-Farnesyl diphosphate (R02003, EC 2.5.1.10). Catalysed by farnesyl diphosphate synthase: ispA.
3. trans,trans-Farnesyl diphosphate + Isopentenyl diphosphate <=> Geranylgeranyl diphosphate. Reaction R02061. No gene is listed for this step.

Guanine ribonucleotide degradation, GMP => Urate (module M00959, partly present):
1. GMP <=> Guanosine. GMP + H2O <=> Guanosine + Orthophosphate (R01227, EC 3.1.3.5, 3.1.3.-). Catalysed by 5'-nucleotidase: AW19_475; 5'/3'-nucleotidase: surE; 5'-nucleotidase / UDP-sugar diphosphatase: ushA; GMP/IMP 5'-nucleotidase: AW19_3475.
2. Guanosine <=> Guanine. Guanosine + Orthophosphate <=> Guanine + alpha-D-Ribose 1-phosphate (R02147, EC 2.4.2.1). Catalysed by purine-nucleoside phosphorylase: xapA; purine-nucleoside phosphorylase: deoD; purine-nucleoside/S-methyl-5'-thioadenosine phosphorylase / adenosine deaminase: AW19_61; purine/pyrimidine-nucleoside phosphorylase: AW19_2149.
3. Guanine <=> Xanthine. Reaction R01676. No gene is listed for this step.
4. Xanthine <=> Urate. Reaction R02103 or R02107. No gene is listed for this step.

GDP-DDmanHep biosynthesis, sedoheptulose-7P => GDP-DDmanHep (module M01028, partly present):
1. Sedoheptulose 7-phosphate <=> D-glycero-alpha-D-manno-Heptose 7-phosphate (R09769, EC 5.3.1.28). Catalysed by D-sedoheptulose 7-phosphate isomerase: gmhA.
2. D-glycero-alpha-D-manno-Heptose 7-phosphate <=> D-glycero-alpha-D-manno-Heptose 1,7-bisphosphate. Reaction R09770. No gene is listed for this step.
3. D-glycero-alpha-D-manno-Heptose 1,7-bisphosphate <=> D-glycero-alpha-D-manno-Heptose 1-phosphate. D-glycero-alpha-D-manno-Heptose 1,7-bisphosphate + H2O <=> D-glycero-alpha-D-manno-Heptose 1-phosphate + Orthophosphate (R09771, EC 3.1.3.83). Catalysed by D-glycero-D-manno-heptose 1,7-bisphosphate phosphatase: gmhB.
4. D-glycero-alpha-D-manno-Heptose 1-phosphate <=> GDP-D-glycero-alpha-D-manno-heptose. Reaction R09772. No gene is listed for this step.

Further reactions:
  3-Oxopropanoate <=> 3-Hydroxypropanoate. 3-Hydroxypropanoate + NADP+ <=> 3-Oxopropanoate + NADPH + H+ (R09289, EC 1.1.1.-). Catalysed by 3-hydroxy acid dehydrogenase / malonic semialdehyde reductase: ydfG (AW19_1234).
